test (arendma/Crekapp): CO2 fixation
Organism: an organism or community that the file does not name
28 reactions and 19 genes.

reaction | equation | compartment | EC | gene rule | PMID
pyruvate synthase | CoA + 2 Oxidized ferredoxin + 3 H+ + Pyruvate → Acetyl-CoA + CO2 + 2 Reduced ferredoxin | chloroplast | 1.2.7.1 | (A0A2K3E1V3 and A0A2K3CTD8) or (A0A2K3E1U7 and A0A2K3CTD8) or (A0A2K3E1V3 and Q2HZ22) or (A0A2K3E1U7 and Q2HZ22) or (A0A2K3E1V3 and Q2HZ21) or (A0A2K3E1U7 and Q2HZ21) or (A0A2K3E1V3 and Q2HZ24) or (A0A2K3E1U7 and Q2HZ24) or (A0A2K3E1V3 and Q2HZ23) or (A0A2K3E1U7 and Q2HZ23) | -
acetyl-CoA synthetase (No1) | Acetate + ATP + CoA + 2.9551e-08 prot_A0A2K3E8I5 → Acetyl-CoA + AMP + Diphosphate | cytosol | - | A0A2K3E8I5 | -
Isocitrate dehydrogenase (NADP+), reversible | Isocitrate + NADP+ → 2-Oxoglutarate + CO2 + NADPH | chloroplast | 1.1.1.42 | - | -
Isocitrate dehydrogenase (NADP+), reversible (reversible) | 2-Oxoglutarate + CO2 + NADPH → Isocitrate + NADP+ | chloroplast | 1.1.1.42 | - | -
malate dehydrogenase, flagellar (No1) | H+ [flagellum] + NADH [flagellum] + Oxaloacetate [flagellum] + 6.101e-08 prot_A0A2K3D1P1 [cytosol] → L-Malate [flagellum] + NAD+ [flagellum] | several | - | A0A2K3D1P1 | -
malate dehydrogenase, flagellar (reversible) (No1) | L-Malate [flagellum] + NAD+ [flagellum] + 3.6216e-06 prot_A0A2K3D1P1 [cytosol] → H+ [flagellum] + NADH [flagellum] + Oxaloacetate [flagellum] | several | - | A0A2K3D1P1 | -
malate dehydrogenase, chloroplast (arm) | H+ + NADH + Oxaloacetate → pmet_MDHh | chloroplast | - | P93106 or Q9FNS5 | -
malate dehydrogenase, chloroplast (No1) | pmet_MDHh [chloroplast] + 6.101e-08 prot_P93106 [cytosol] → L-Malate [chloroplast] + NAD+ [chloroplast] | several | - | P93106 | -
malate dehydrogenase, chloroplast (reversible) (arm) | L-Malate + NAD+ → pmet_MDHh_REV | chloroplast | - | P93106 or Q9FNS5 | -
malate dehydrogenase, chloroplast (reversible) (No1) | 3.6216e-06 prot_P93106 [cytosol] + pmet_MDHh_REV [chloroplast] → H+ [chloroplast] + NADH [chloroplast] + Oxaloacetate [chloroplast] | several | - | P93106 | -
malate dehydrogenase, chloroplast (reversible) (No2) | 1.8275e-07 prot_Q9FNS5 [cytosol] + pmet_MDHh_REV [chloroplast] → H+ [chloroplast] + NADH [chloroplast] + Oxaloacetate [chloroplast] | several | - | Q9FNS5 | -
malate dehydrogenase, chloroplast (No2) | 1.8275e-07 prot_Q9FNS5 [cytosol] + pmet_MDHh [chloroplast] → L-Malate [chloroplast] + NAD+ [chloroplast] | several | - | Q9FNS5 | -
malate dehydrogenase, mitochondrial (No1) | H+ [mitochondria] + NADH [mitochondria] + Oxaloacetate [mitochondria] + 6.101e-08 prot_A0A2K3E3Q0 [cytosol] → L-Malate [mitochondria] + NAD+ [mitochondria] | several | - | A0A2K3E3Q0 | -
malate dehydrogenase, mitochondrial (reversible) (No1) | L-Malate [mitochondria] + NAD+ [mitochondria] + 3.6216e-06 prot_A0A2K3E3Q0 [cytosol] → H+ [mitochondria] + NADH [mitochondria] + Oxaloacetate [mitochondria] | several | - | A0A2K3E3Q0 | -
fumarate hydratase (reversible) (arm) | L-Malate → pmet_FUMm_REV | mitochondria | - | A0A2K3E604 or A8HYA9 | -
fumarate hydratase (reversible) (No1) | 4.4803e-07 prot_A0A2K3E604 [cytosol] + pmet_FUMm_REV [mitochondria] → Fumarate [mitochondria] + H2O [mitochondria] | several | - | A0A2K3E604 | -
fumarate hydratase (arm) | Fumarate + H2O → pmet_FUMm | mitochondria | - | A0A2K3E604 or A8HYA9 | -
fumarate hydratase (No1) | pmet_FUMm [mitochondria] + 1.3603e-06 prot_A0A2K3E604 [cytosol] → L-Malate [mitochondria] | several | - | A0A2K3E604 | -
fumarate hydratase (No2) | pmet_FUMm [mitochondria] + 1.3603e-06 prot_A8HYA9 [cytosol] → L-Malate [mitochondria] | several | - | A8HYA9 | -
fumarate hydratase (reversible) (No2) | 4.4803e-07 prot_A8HYA9 [cytosol] + pmet_FUMm_REV [mitochondria] → Fumarate [mitochondria] + H2O [mitochondria] | several | - | A8HYA9 | -
malate dehydrogenase (NAD) (No1) | H+ [glyoxysome] + NADH [glyoxysome] + Oxaloacetate [glyoxysome] + 6.101e-08 prot_A8ICG9 [cytosol] → L-Malate [glyoxysome] + NAD+ [glyoxysome] | several | - | A8ICG9 | -
malate dehydrogenase (NAD) (reversible) (No1) | L-Malate [glyoxysome] + NAD+ [glyoxysome] + 3.6216e-06 prot_A8ICG9 [cytosol] → H+ [glyoxysome] + NADH [glyoxysome] + Oxaloacetate [glyoxysome] | several | - | A8ICG9 | -
Aconitate hydratase, mitochondrial (No1) | Citrate [mitochondria] + 5.2411e-05 prot_A0A2K3E7I5 [cytosol] → Isocitrate [mitochondria] | several | - | A0A2K3E7I5 | -
Aconitate hydratase, mitochondrial (reversible) (No1) | Isocitrate [mitochondria] + 0.00025253 prot_A0A2K3E7I5 [cytosol] → Citrate [mitochondria] | several | - | A0A2K3E7I5 | -
isocitrate dehydrogenase (NADP) (No1) | Isocitrate + NADP+ + 4.7646e-06 prot_A0A2K3DTT8 → 2-Oxoglutarate + CO2 + NADPH | cytosol | - | A0A2K3DTT8 | -
isocitrate dehydrogenase (NADP) (reversible) (No1) | 2-Oxoglutarate + CO2 + NADPH + 2.0129e-06 prot_A0A2K3DTT8 → Isocitrate + NADP+ | cytosol | - | A0A2K3DTT8 | -
succinyl-CoA ligase (ADP-forming) (No1) | ATP [mitochondria] + CoA [mitochondria] + H+ [mitochondria] + Succinate [mitochondria] + 3.9179e-06 prot_A8IQ05 [cytosol] + 3.9179e-06 prot_A8IWJ8 [cytosol] → ADP [mitochondria] + Phosphate [mitochondria] + Succinyl-CoA [mitochondria] | several | - | A8IQ05 and A8IWJ8 | -
succinyl-CoA ligase (ADP-forming) (reversible) (No1) | ADP [mitochondria] + Phosphate [mitochondria] + Succinyl-CoA [mitochondria] + 1.382e-06 prot_A8IQ05 [cytosol] + 1.382e-06 prot_A8IWJ8 [cytosol] → ATP [mitochondria] + CoA [mitochondria] + H+ [mitochondria] + Succinate [mitochondria] | several | - | A8IQ05 and A8IWJ8 | -